Oxidative phosphorylation in Homo sapiens
Subsystem of model_modified (SysBioChalmers/EnzymeConstrained_humanModels), a genome-scale metabolic model of Homo sapiens. It holds 9 reactions and 103 genes.

- H2O + PPi -> H+ + 2 Pi in the endoplasmic reticulum. HMR_3975 (EC 3.6.1.1), encoded by LHPP or PPA2 or PRUNE1 or PPA1. PMID 10542310, 16300924.
- H2O + PPi -> H+ + 2 Pi in the cytosol. HMR_3977 (EC 3.6.1.1), encoded by LHPP or PPA2 or PRUNE1 or PPA1. PMID 10542310, 16300924.
- H2O + PPi -> H+ + 2 Pi in the peroxisome. HMR_3979 (EC 3.6.1.1), encoded by LHPP or PPA2 or PRUNE1 or PPA1. PMID 10542310, 16300924.
- FADH2 + ubiquinone <-> FAD + ubiquinol in the mitochondria. HMR_6911 (EC 1.5.5.1), encoded by ETFB or ETFA or SDHC or ETFDH.
- H2O + PPi -> H+ + 2 Pi in the mitochondria. HMR_6912 (EC 3.6.1.1), encoded by LHPP or PPA2 or PRUNE1 or PPA1. PMID 10542310, 16300924.
- ADP [mitochondria] + Pi [mitochondria] + 4 H+ [inner mitochondria] -> ATP [mitochondria] + 4 H+ [mitochondria] + H2O [mitochondria]. HMR_6916 (EC 3.6.1.3, 3.6.1.5, 3.6.3.1, 3.6.3.10, 3.6.3.14, 3.6.3.8, 3.6.3.9, 3.6.4.3, 3.6.4.4, 3.6.4.6, 3.6.4.12, 3.6.4.13), encoded by (ATP5F1D and ATP5F1B and ATP5PB and ATP5F1E and ATP5F1A and ATP5PF and ATP5MC1 and ATP5F1C and ATP5MG and ATP5PD and ATP5ME and MT-ATP6 and MT-ATP8 and ATP5MF and ATP5PO) or ATPAF1 or DMAC2L or ATP5MC2 or ATP5MC3 or ATP5MJ or ATPAF2 or ATP5MK. PMID 2687158.
- 5 H+ [mitochondria] + NADH [mitochondria] + ubiquinone [mitochondria] -> NAD+ [mitochondria] + ubiquinol [mitochondria] + 4 H+ [inner mitochondria]. HMR_6921 (EC 1.6.5.3), encoded by (NDUFAB1 and NDUFS1 and NDUFB4 and NDUFB2 and NDUFB7 and NDUFC1 and NDUFS8 and NDUFS7 and NDUFB3 and NDUFA8 and NDUFA1 and NDUFA5 and NDUFA10 and NDUFA2 and NDUFB5 and NDUFA9 and NDUFB10 and NDUFS6 and NDUFB11 and NDUFB9 and NDUFC2 and NDUFS2 and NDUFV3 and NDUFS4 and NDUFB6 and NDUFB8 and NDUFV1 and NDUFS5 and NDUFA11 and NDUFV2 and NDUFB1 and NDUFA12 and NDUFA13 and COXFA4 and MT-ND6 and MT-ND2 and MT-ND5 and MT-ND3 and MT-ND1 and MT-ND4L and NDUFS3) or EARS2 or IK or NDUFA3 or NDUFA6 or MT-ND4. PMID 8443209.
- 4 ferrocytochrome C [mitochondria] + 8 H+ [mitochondria] + O2 [mitochondria] -> 4 ferricytochrome C [mitochondria] + 2 H2O [mitochondria] + 4 H+ [inner mitochondria]. HMR_6914 (EC 1.9.3.1), encoded by (COX15 and COX4I1 and COX6C and COX5A and MT-CO2 and MT-CO1 and MT-CO3) or COX6A1 or COX7A2 or COX7A2L or COX6B1 or COX7C or COX7B or COX5B or COX17 or COX6B2 or COX8A. PMID 3030416.
- 2 ferricytochrome C [mitochondria] + 2 H+ [mitochondria] + ubiquinol [mitochondria] -> 2 ferrocytochrome C [mitochondria] + ubiquinone [mitochondria] + 4 H+ [inner mitochondria]. HMR_6918 (EC 1.10.2.2), encoded by UQCRC1 or UQCR11 or UQCRC2 or UQCRB or UQCRQ or UQCRFS1 or UQCRH or CYC1 or UQCR10 or MT-CYB. PMID 459885.

Genes: LHPP, PPA2, PRUNE1, PPA1, ETFB, ETFA, SDHC, ETFDH, COX15, COX4I1, COX6C, COX5A, MT-CO2, MT-CO1, MT-CO3, COX6A1, COX7A2, COX7A2L, COX6B1, COX7C, COX7B, COX5B, COX17, COX6B2, COX8A, ATP5F1D, ATP5F1B, ATP5PB, ATP5F1E, ATP5F1A, ATP5PF, ATP5MC1, ATP5F1C, ATP5MG, ATP5PD, ATP5ME, MT-ATP6, MT-ATP8, ATP5MF, ATP5PO, ATPAF1, DMAC2L, ATP5MC2, ATP5MC3, ATP5MJ, ATPAF2, ATP5MK, UQCRC1, UQCR11, UQCRC2, UQCRB, UQCRQ, UQCRFS1, UQCRH, CYC1, UQCR10, MT-CYB, NDUFAB1, NDUFS1, NDUFB4, NDUFB2, NDUFB7, NDUFC1, NDUFS8, NDUFS7, NDUFB3, NDUFA8, NDUFA1, NDUFA5, NDUFA10, NDUFA2, NDUFB5, NDUFA9, NDUFB10, NDUFS6, NDUFB11, NDUFB9, NDUFC2, NDUFS2, NDUFV3, NDUFS4, NDUFB6, NDUFB8, NDUFV1, NDUFS5, NDUFA11, NDUFV2, NDUFB1, NDUFA12, NDUFA13, COXFA4, MT-ND6, MT-ND2, MT-ND5, MT-ND3, MT-ND1, MT-ND4L, NDUFS3, EARS2, IK, NDUFA3, NDUFA6, MT-ND4